Nucleotide Salvage Pathway in Corynebacterium accolens ATCC 49725
Subsystem of EMBL GEMs Corynebacterium accolens ATCC 49725, a genome-scale metabolic model of Corynebacterium accolens ATCC 49725. It holds 65 reactions and 38 genes.
The model file names no subsystems; reactions are grouped by the subsystem or pathway that their identifiers have in BiGG, VMH, KEGG or MetaCyc, so a group may be only a fragment of its pathway.

1. Adenylate kinase, EC 2.7.4.3
   AMP + ATP <=> 2 ADP  (cytosol)
   Genes: CACC_RS02335 [WP_005277013_1]

2. Adentylate kinase (GTP), EC 2.7.4.4
   AMP + GTP <=> ADP + GDP  (cytosol)
   Genes: CACC_RS02335 [WP_005277013_1]

3. Adenylate cyclase, EC 4.6.1.1
   ATP => CAMP + Diphosphate  (cytosol)
   Genes: odhI [WP_005279257_1] or CACC_RS01215 [WP_034666788_1]

4. 3',5'-cyclic-nucleotide phosphodiesterase, EC 3.1.4.53
   CAMP + H2O => AMP + H+  (cytosol)

5. AMP nucleosidase, EC 3.2.2.4
   AMP + H2O => Adenine + Alpha-D-Ribose 5-phosphate  (cytosol)
   Genes: amn [WP_005276174_1]

6. Adenine phosphoribosyltransferase, EC 2.4.2.8
   Adenine + 5-Phospho-alpha-D-ribose 1-diphosphate => AMP + Diphosphate  (cytosol)
   Genes: CACC_RS06830 [WP_023017406_1]

7. Purine-nucleoside phosphorylase (Adenosine), EC 2.4.2.1
   Adenosine + Phosphate <=> Adenine + Alpha-D-Ribose 1-phosphate  (cytosol)
   Genes: deoD [WP_005276837_1]

8. Purine-nucleoside phosphorylase (Deoxyadenosine), EC 2.4.2.1
   Deoxyadenosine + Phosphate <=> 2-Deoxy-D-ribose 1-phosphate + Adenine  (cytosol)
   Genes: deoD [WP_005276837_1]

9. Deoxyuridine phosphorylase, EC 2.4.2.4
   Deoxyuridine + Phosphate <=> 2-Deoxy-D-ribose 1-phosphate + Uracil  (cytosol)
   Genes: deoD [WP_005276837_1]

10. Thymidine phosphorylase, EC 2.4.2.4
   Phosphate + Thymidine <=> 2-Deoxy-D-ribose 1-phosphate + Thymine  (cytosol)
   Genes: CACC_RS02885 [WP_005277369_1]

11. Uracil phosphoribosyltransferase, EC 2.4.2.9
   5-Phospho-alpha-D-ribose 1-diphosphate + Uracil => Diphosphate + UMP  (cytosol)
   Genes: pyrR [WP_005279060_1] or upp [WP_034653796_1]

12. UMP kinase, EC 2.7.4.4
   ATP + UMP <=> ADP + UDP  (cytosol)
   Genes: cmk [WP_005279285_1] or WP_005283621.1

13. Purine-nucleoside phosphorylase (Guanosine), EC 2.4.2.15
   Guanosine + Phosphate <=> Guanine + Alpha-D-Ribose 1-phosphate  (cytosol)

14. Guanine phosphoribosyltransferase, EC 2.4.2.8
   Guanine + 5-Phospho-alpha-D-ribose 1-diphosphate => GMP + Diphosphate  (cytosol)
   Genes: CACC_RS00325 [WP_005276176_1]

15. Guanylate kinase (GMP:ATP), EC 2.7.4.8
   ATP + GMP <=> ADP + GDP  (cytosol)
   Genes: gmk [WP_005279073_1]

16. Purine-nucleoside phosphorylase (Inosine), EC 2.4.2.15
   Inosine + Phosphate <=> Hypoxanthine + Alpha-D-Ribose 1-phosphate  (cytosol)

17. Hypoxanthine phosphoribosyltransferase (Hypoxanthine), EC 2.4.2.8
   Hypoxanthine + 5-Phospho-alpha-D-ribose 1-diphosphate => IMP + Diphosphate  (cytosol)
   Genes: CACC_RS00325 [WP_005276176_1] or hpt [WP_005279498_1]

18. Ap4A synthetase, EC 2.7.7
   2 ATP + H+ => P1,P4-Bis(5'-adenosyl) tetraphosphate + Diphosphate  (cytosol)
   Genes: lysS [WP_005279522_1]

19. Ap4A hydrolase, EC 3.6.1.41
   P1,P4-Bis(5'-adenosyl) tetraphosphate + H2O => 2 ADP + 2 H+  (cytosol)
   Genes: CACC_RS06905 [WP_005278977_1]

20. ATP amine hydrolysis (spontaneous), EC 3.5.4.18
   ATP + H+ + H2O => ITP + Ammonium  (cytosol)
   Genes: none (spontaneous)

21. Adentylate kinase (ITP)
   AMP + ITP <=> ADP + IDP  (cytosol)
   Genes: CACC_RS02335 [WP_005277013_1]

22. Nucleoside-triphosphatase (ITP), EC 3.6.1.5
   H2O + ITP => H+ + IDP + Phosphate  (cytosol)
   Genes: rsgA [WP_005277534_1]

23. Nucleoside triphosphate pyrophosphorylase (itp), EC 3.6.1.8
   H2O + ITP => H+ + IMP + Diphosphate  (cytosol)
   Genes: rdgB [WP_005277776_1] or CACC_RS04360 [WP_005280012_1]

24. Cytosine deaminase, EC 3.5.4.1
   Cytosine + H+ + H2O => Ammonium + Uracil  (cytosol)
   Genes: WP_005276417.1

25. Cytidine deaminase, EC 3.5.4.5
   Cytidine + H+ + H2O => Ammonium + Uridine  (cytosol)
   Genes: CACC_RS02880 [WP_005277368_1]

26. Cytidylate kinase (CMP), EC 2.7.4.25
   ATP + CMP <=> ADP + CDP  (cytosol)
   Genes: cmk [WP_005279285_1]

27. Nucleoside-diphosphate kinase (ATP:CDP), EC 2.7.4.6
   ATP + CDP <=> ADP + CTP  (cytosol)
   Genes: ndk [WP_005277934_1]

28. Nucleoside-triphosphatase (CTP), EC 3.6.1.5
   CTP + H2O => CDP + H+ + Phosphate  (cytosol)
   Genes: rsgA [WP_005277534_1]

29. Ribonucleoside-diphosphate reductase (CDP), EC 1.17.4.1
   CDP + Reduced thioredoxin => DCDP + H2O + Oxidized thioredoxin  (cytosol)
   Genes: trxA [WP_005275969_1] or (nrdF [WP_005275859_1] and nrdE [WP_005277736_1]) or (nrdE [WP_005277736_1] and nrdF [WP_005277742_1])

30. Cytidylate kinase (dCMP), EC 2.7.4.25
   ATP + DCMP <=> ADP + DCDP  (cytosol)
   Genes: cmk [WP_005279285_1]

31. Nucleoside-diphosphate kinase (ATP:dCDP), EC 2.7.4.6
   ATP + DCDP <=> ADP + DCTP  (cytosol)
   Genes: ndk [WP_005277934_1]

32. DCTP deaminase, EC 3.5.4.13
   DCTP + H+ + H2O => DUTP + Ammonium  (cytosol)
   Genes: dcd [WP_005279340_1]

33. DUTP diphosphatase, EC 3.6.1.23
   DUTP + H2O => DUMP + H+ + Diphosphate  (cytosol)
   Genes: CACC_RS04360 [WP_005280012_1] or dut [WP_023017381_1]

34. Thymidylate synthase, EC 2.1.1.45
   DUMP + 5,10-Methylenetetrahydrofolate => 7,8-Dihydrofolate + DTMP  (cytosol)
   Genes: thyX [WP_005278811_1] or CACC_RS03855 [WP_005279881_1]

35. DTMP kinase, EC 2.7.4.9
   ATP + DTMP <=> ADP + DTDP  (cytosol)
   Genes: CACC_RS03295 [WP_005277510_1]

36. Nucleoside-diphosphate kinase (ATP:dTDP), EC 2.7.4.6
   ATP + DTDP <=> ADP + DTTP  (cytosol)
   Genes: ndk [WP_005277934_1]

37. Nucleoside triphosphate pyrophosphorylase (dttp), EC 3.6.1.19
   DTTP + H2O => DTMP + H+ + Diphosphate  (cytosol)
   Genes: CACC_RS04360 [WP_005280012_1]

38. Nucleoside-diphosphate kinase (ATP:dUDP), EC 2.7.4.6
   ATP + DUDP <=> ADP + DUTP  (cytosol)
   Genes: ndk [WP_005277934_1]

39. Nucleoside triphosphate pyrophosphorylase (dctp), EC 3.6.1.65
   DCTP + H2O => DCMP + H+ + Diphosphate  (cytosol)
   Genes: CACC_RS04360 [WP_005280012_1] or CACC_RS05545 [WP_005280289_1]

40. Nucleoside triphosphate pyrophosphorylase (ctp), EC 3.6.1.8
   CTP + H2O => CMP + H+ + Diphosphate  (cytosol)
   Genes: CACC_RS04360 [WP_005280012_1] or CACC_RS05545 [WP_005280289_1]

41. Deoxycytidine deaminase, EC 3.5.4.5
   Deoxycytidine + H+ + H2O => Deoxyuridine + Ammonium  (cytosol)
   Genes: CACC_RS02880 [WP_005277368_1]

42. GTP diphosphohydrolase, EC 3.6.1.5
   GTP + 2 H2O => GMP + 2 H+ + 2 Phosphate  (cytosol)
   Genes: CACC_RS06825 [WP_005279002_1]

43. GTP amine hydrolysis (spontaneous)
   GTP + H+ + H2O => Ammonium + XTP  (cytosol)
   Genes: none (spontaneous)

44. Nucleoside triphosphate pyrophosphorylase (xtp), EC 3.6.1.66
   H2O + XTP => H+ + Diphosphate + Xanthosine 5'-phosphate  (cytosol)
   Genes: rdgB [WP_005277776_1]

45. Inosine hydrolase, EC 3.2.2.8
   H2O + Inosine => Hypoxanthine + D-Ribose  (cytosol)
   Genes: CACC_RS06385 [WP_005279154_1]

46. Nucleoside-diphosphate kinase (ATP:GDP), EC 2.7.4.6
   ATP + GDP <=> ADP + GTP  (cytosol)
   Genes: ndk [WP_005277934_1]

47. Nucleoside-diphosphate kinase (ATP:UDP), EC 2.7.4.6
   ATP + UDP <=> ADP + UTP  (cytosol)
   Genes: ndk [WP_005277934_1]

48. Nucleoside triphosphate pyrophosphorylase (utp), EC 3.6.1.8
   H2O + UTP => H+ + Diphosphate + UMP  (cytosol)
   Genes: CACC_RS04360 [WP_005280012_1]

49. Nicotinate-nucleotide adenylyltransferase, EC 2.7.7.18
   ATP + H+ + Nicotinate D-ribonucleotide <=> Deamino-NAD+ + Diphosphate  (cytosol)
   Genes: nadD [WP_005277988_1]

50. 5'-nucleotidase (UMP), EC 3.1.3.5
   H2O + UMP => Phosphate + Uridine  (periplasm)
   Genes: CACC_RS06820 [WP_005279003_1]

51. Nucleoside-triphosphatase (GTP), EC 3.6.5.6
   GTP + H2O => GDP + H+ + Phosphate  (cytosol)
   Genes: rsgA [WP_005277534_1]

52. Nucleoside triphosphate pyrophosphorylase (gtp), EC 3.6.1.8
   GTP + H2O => GMP + H+ + Diphosphate  (cytosol)
   Genes: CACC_RS04360 [WP_005280012_1] or CACC_RS00745 [WP_035108344_1]

53. Nucleoside triphosphate pyrophosphorylase (atp), EC 3.6.1.8
   ATP + H2O => AMP + H+ + Diphosphate  (cytosol)
   Genes: CACC_RS04360 [WP_005280012_1]

54. Nucleoside triphosphate tripolyhydrolase
   GTP + H2O => Guanosine + Inorganic triphosphate  (cytosol)
   Genes: CACC_RS08665 [WP_005278111_1]

55. Ribonucleoside-diphosphate reductase (ADP), EC 1.17.4.1
   ADP + Reduced thioredoxin => DADP + H2O + Oxidized thioredoxin  (cytosol)
   Genes: trxA [WP_005275969_1]

56. Deoxyadenylate kinase, EC 2.7.4.3
   ATP + DAMP <=> ADP + DADP  (cytosol)
   Genes: CACC_RS11485 [WP_005275927_1]

57. Nucleoside-diphosphate kinase (ATP:dADP), EC 2.7.4.6
   ATP + DADP <=> ADP + DATP  (cytosol)
   Genes: ndk [WP_005277934_1]

58. Nucleoside triphosphate pyrophosphorylase (datp), EC 3.6.1.19
   DATP + H2O => DAMP + H+ + Diphosphate  (cytosol)
   Genes: CACC_RS04360 [WP_005280012_1] or CACC_RS00745 [WP_035108344_1]

59. Ribonucleoside-diphosphate reductase (GDP), EC 1.17.4.1
   GDP + Reduced thioredoxin => DGDP + H2O + Oxidized thioredoxin  (cytosol)
   Genes: trxA [WP_005275969_1] or (nrdE [WP_005277736_1] and nrdF [WP_005277742_1])

60. Deoxyguanylate kinase (dGMP:ATP), EC 2.7.4.8
   ATP + DGMP <=> ADP + DGDP  (cytosol)
   Genes: gmk [WP_005279073_1]

61. Nucleoside-diphosphate kinase (ATP:dGDP), EC 2.7.4.6
   ATP + DGDP <=> ADP + DGTP  (cytosol)
   Genes: ndk [WP_005277934_1]

62. Nucleoside triphosphate pyrophosphorylase (dgtp), EC 3.6.1.19
   DGTP + H2O => DGMP + H+ + Diphosphate  (cytosol)
   Genes: CACC_RS04360 [WP_005280012_1] or CACC_RS00745 [WP_035108344_1]

63. Nucleoside triphosphate tripolyhydrolase, EC 3.1.5.1
   DGTP + H2O => Deoxyguanosine + Inorganic triphosphate  (cytosol)
   Genes: CACC_RS08665 [WP_005278111_1]

64. Ribonucleoside-diphosphate reductase (UDP), EC 1.17.4.1
   Reduced thioredoxin + UDP => DUDP + H2O + Oxidized thioredoxin  (cytosol)
   Genes: trxA [WP_005275969_1]

65. Xanthine phosphoribosyltransferase, EC 2.4.2.8
   5-Phospho-alpha-D-ribose 1-diphosphate + Xanthine => Diphosphate + Xanthosine 5'-phosphate  (cytosol)
   Genes: CACC_RS00325 [WP_005276176_1]